# Terpenoid backbone biosynthesis - Corynebacterium pseudotuberculosis 1/06-A
KEGG pathway cod00900
Organism: Corynebacterium pseudotuberculosis 1/06-A (Prokaryotes > Bacteria > Actinomycetota > Corynebacterium)
Genes are placed on KEGG's reference pathway by orthology. The organism may not use every step.
Class: Metabolism > Metabolism of terpenoids and polyketides

C5 isoprenoid biosynthesis, non-mevalonate pathway (module M00096, complete in this genome):
1) D-Glyceraldehyde 3-phosphate + Pyruvate <=> 1-Deoxy-D-xylulose 5-phosphate. Pyruvate + D-Glyceraldehyde 3-phosphate <=> 1-Deoxy-D-xylulose 5-phosphate + CO2 (R05636, EC 2.2.1.7). Catalysed by 1-deoxy-D-xylulose-5-phosphate synthase: dxs (Cp106_1178).
2) 1-Deoxy-D-xylulose 5-phosphate => 2-C-Methyl-D-erythritol 4-phosphate. 2-C-Methyl-D-erythritol 4-phosphate + NADP+ <=> 1-Deoxy-D-xylulose 5-phosphate + NADPH + H+ (R05688, EC 1.1.1.267). Catalysed by 1-deoxy-D-xylulose-5-phosphate reductoisomerase: dxr (Cp106_1281).
3) 2-C-Methyl-D-erythritol 4-phosphate => 4-(Cytidine 5'-diphospho)-2-C-methyl-D-erythritol. 2-C-Methyl-D-erythritol 4-phosphate + CTP <=> 4-(Cytidine 5'-diphospho)-2-C-methyl-D-erythritol + Diphosphate (R05633, EC 2.7.7.60). Catalysed by 2-C-methyl-D-erythritol 4-phosphate cytidylyltransferase: ispD (Cp106_1717).
4) 4-(Cytidine 5'-diphospho)-2-C-methyl-D-erythritol => 2-Phospho-4-(cytidine 5'-diphospho)-2-C-methyl-D-erythritol. 4-(Cytidine 5'-diphospho)-2-C-methyl-D-erythritol + ATP <=> 2-Phospho-4-(cytidine 5'-diphospho)-2-C-methyl-D-erythritol + ADP (R05634, EC 2.7.1.148). Catalysed by 4-diphosphocytidyl-2-C-methyl-D-erythritol kinase: ispE (Cp106_0669).
5) 2-Phospho-4-(cytidine 5'-diphospho)-2-C-methyl-D-erythritol => 2-C-Methyl-D-erythritol 2,4-cyclodiphosphate. 2-Phospho-4-(cytidine 5'-diphospho)-2-C-methyl-D-erythritol <=> 2-C-Methyl-D-erythritol 2,4-cyclodiphosphate + CMP (R05637, EC 4.6.1.12). Catalysed by 2-C-methyl-D-erythritol 2,4-cyclodiphosphate synthase: ispF (Cp106_1716).
6) 2-C-Methyl-D-erythritol 2,4-cyclodiphosphate => 1-Hydroxy-2-methyl-2-butenyl 4-diphosphate. 2-C-Methyl-D-erythritol 2,4-cyclodiphosphate + 2 Reduced ferredoxin <=> 1-Hydroxy-2-methyl-2-butenyl 4-diphosphate + H2O + 2 Oxidized ferredoxin (R08689, EC 1.17.7.1). Catalysed by (E)-4-hydroxy-3-methylbut-2-enyl-diphosphate synthase: ispG (Cp106_1279). Alternatively: 1-Hydroxy-2-methyl-2-butenyl 4-diphosphate + H2O + Oxidized flavodoxin <=> 2-C-Methyl-D-erythritol 2,4-cyclodiphosphate + Reduced flavodoxin (R10859, EC 1.17.7.3). Catalysed by (E)-4-hydroxy-3-methylbut-2-enyl-diphosphate synthase: ispG.
7) 1-Hydroxy-2-methyl-2-butenyl 4-diphosphate => Isopentenyl diphosphate. 1-Hydroxy-2-methyl-2-butenyl 4-diphosphate + 2 Reduced ferredoxin + 2 H+ <=> Isopentenyl diphosphate + 2 Oxidized ferredoxin + H2O (R05884, EC 1.17.7.4). Catalysed by 4-hydroxy-3-methylbut-2-en-1-yl diphosphate reductase: ispH (Cp106_0726).
8) Isopentenyl diphosphate <=> Dimethylallyl diphosphate (R01123, EC 5.3.3.2). Catalysed by isopentenyl-diphosphate Delta-isomerase: idi (Cp106_1501).

C10-C20 isoprenoid biosynthesis, bacteria (module M00364, complete in this genome):
1) Dimethylallyl diphosphate + Isopentenyl diphosphate => Geranyl diphosphate. Dimethylallyl diphosphate + Isopentenyl diphosphate <=> Diphosphate + Geranyl diphosphate (R01658, EC 2.5.1.1). Catalysed by geranylgeranyl diphosphate synthase, type I: idsA (Cp106_1390).
2) Geranyl diphosphate + Isopentenyl diphosphate => trans,trans-Farnesyl diphosphate. Geranyl diphosphate + Isopentenyl diphosphate <=> Diphosphate + trans,trans-Farnesyl diphosphate (R02003, EC 2.5.1.10). Catalysed by geranylgeranyl diphosphate synthase, type I: idsA.
3) trans,trans-Farnesyl diphosphate + Isopentenyl diphosphate => Geranylgeranyl diphosphate. trans,trans-Farnesyl diphosphate + Isopentenyl diphosphate <=> Diphosphate + Geranylgeranyl diphosphate (R02061, EC 2.5.1.29). Catalysed by geranylgeranyl diphosphate synthase, type I: idsA.

Further reactions:
- Geranyl diphosphate + Isopentenyl diphosphate => 2-cis,6-trans-Farnesyl diphosphate. Geranyl diphosphate + Isopentenyl diphosphate <=> 2-cis,6-trans-Farnesyl diphosphate + Diphosphate (R08528, EC 2.5.1.68). Catalysed by short-chain Z-isoprenyl diphosphate synthase: uppS1 (Cp106_0709).
- 1-Hydroxy-2-methyl-2-butenyl 4-diphosphate => Dimethylallyl diphosphate. Dimethylallyl diphosphate + 2 Oxidized ferredoxin + H2O <=> 1-Hydroxy-2-methyl-2-butenyl 4-diphosphate + 2 Reduced ferredoxin + 2 H+ (R08210, EC 1.17.7.4). Catalysed by 4-hydroxy-3-methylbut-2-en-1-yl diphosphate reductase: ispH.
- trans,trans-Farnesyl diphosphate => di-trans,poly-cis-Undecaprenyl diphosphate. trans,trans-Farnesyl diphosphate + 8 Isopentenyl diphosphate <=> di-trans,poly-cis-Undecaprenyl diphosphate + 8 Diphosphate (R06447, EC 2.5.1.31). Catalysed by undecaprenyl diphosphate synthase: uppS2 (Cp106_1483).

Modules complete in this genome:
- C10-C20 isoprenoid biosynthesis, bacteria (M00364)
- C10-C20 isoprenoid biosynthesis, archaea (M00365)
- C5 isoprenoid biosynthesis, non-mevalonate pathway (M00096)
